One subsystem of Path2Models BMID000000141325, a genome-scale metabolic model of Neosartorya fumigata (strain ATCC MYA-4609 / Af293 / CBS 101355 / FGSC A1100): 12 reactions and 16 genes.
The model assigns no subsystems; reactions are grouped by the KEGG pathway of their KEGG reaction, so a group may be only a fragment of its pathway. Arrows are two-way because the pipeline did not curate directions.

- H(+) + 3'-phosphoadenosine-5'-phosphosulfate + ADP ⇌ adenosine 5'-phosphosulfate + ATP in the intracellular. ATP:adenylylsulfate 3'-phosphotransferase (EC 2.7.1.25), encoded by AFUA_1G10820 or AFUA_4G04200 or AFUA_6G09070.
- H(+) + ATP + sulfate ⇌ diphosphate(3-) + adenosine 5'-phosphosulfate in the intracellular. ATP:sulfate adenylyltransferase (EC 2.7.7.4), encoded by sC [AFUA_3G06530].
- H2O + 3'-phosphoadenosine-5'-phosphosulfate ⇌ adenosine 5'-phosphosulfate + phosphate in the intracellular. 3'-Phospho-5'-adenylyl sulfate 3'-phosphohydrolase (EC 3.1.3.7), encoded by AFUA_4G04200 or AFUA_6G09070 or AFUA_1G10820.
- H(+) + sulfate + ADP ⇌ adenosine 5'-phosphosulfate + phosphate in the intracellular. ADP:sulfate adenylyltransferase (EC 2.7.7.5), encoded by sC [AFUA_3G06530].
- H2O + adenosine 5'-phosphosulfate ⇌ 2 H(+) + AMP + sulfate in the intracellular. Adenylylsulfate sulfohydrolase (EC 3.6.2.1), encoded by sC [AFUA_3G06530].
- H2O + dioxygen + HSO(3)(-) ⇌ H(+) + hydrogen peroxide + sulfate in the intracellular. Sulfite:oxygen oxidoreductase (EC 1.8.3.1), encoded by AFUA_5G02190.
- acetate + L-cysteine zwitterion ⇌ O-acetyl-L-serine zwitterion + hydrogen sulfide in the intracellular. O3-acetyl-L-serine:hydrogen-sulfide 2-amino-2-carboxyethyltransferase (EC 2.5.1.47, 2.5.1.49, 2.5.1.65, 4.2.99.8), encoded by AFUA_4G03930 or AFUA_5G02180 or AFUA_8G05200.
- O-succinyl-L-homoserinate(1-) + hydrogen sulfide ⇌ homocysteine zwitterion + succinate(2-) in the intracellular. O4-succinyl-L-homoserine:hydrogen sulfide S-(3-amino-3-carboxypropyl)transferase (EC 2.5.1.-, 2.5.1.48, 4.2.99.9), encoded by AFUA_3G05480.
- CO(2) + ammonioacetaldehyde + succinate(2-) + HSO(3)(-) ⇌ 2-oxoglutarate + taurine + dioxygen in the intracellular. Taurine, 2-oxoglutarate:O2 oxidoreductase (sulfite-forming) (EC 1.14.11.17), encoded by AFUA_3G07960 or AFUA_4G00110 or AFUA_6G10720 or AFUA_7G06030 or AFUA_8G02210.
- 3 H2O + 3 NADP(+) + hydrogen sulfide ⇌ 3 H(+) + 3 NADPH + HSO(3)(-) in the intracellular. hydrogen-sulfide:NADP+ oxidoreductase (EC 1.8.1.2, 1.8.2.2), encoded by AFUA_2G15590 or AFUA_6G08920.
- 8 H(+) + 3 reduced ferredoxin + HSO(3)(-) ⇌ 3 oxidized ferredoxin + 3 H2O + hydrogen sulfide in the intracellular. Hydrogen-sulfide:ferredoxin oxidoreductase (EC 1.8.7.1), encoded by AFUA_2G15590 or AFUA_6G08920.
- 3 H2O + hydrogen sulfide + an oxidized electron acceptor ⇌ 6 H(+) + AH2 + HSO(3)(-) in the intracellular. hydrogen-sulfide:acceptor oxidoreductase (EC 1.8.99.1), encoded by AFUA_2G15590 or AFUA_6G08920.

Subsystem: Sulfur metabolism